One subsystem of Path2Models BMID000000140845, a genome-scale metabolic model of Bartonella henselae (strain ATCC 49882 / Houston 1): 17 reactions and 12 genes.
The model assigns no subsystems; reactions are grouped by the KEGG pathway of their KEGG reaction, so a group may be only a fragment of its pathway. Arrows are two-way because the pipeline did not curate directions.

1. CDP-diacylglycerol:L-serine 3-phosphatidyltransferase, EC 2.7.8.8
   H(+) + CMP + 3-sn-phosphatidyl-L-serine <=> a CDP-diacylglycerol + L-serine  (intracellular)
   Genes: BH05220
   KEGG R01800

2. CDP-diacylglycerol:choline O-phosphatidyltransferase, EC 2.7.8.24
   H(+) + a 1,2-diacyl-sn-glycero-3-phosphocholine + CMP <=> a CDP-diacylglycerol + choline  (intracellular)
   Genes: BH08530
   KEGG R05794

3. CTP:phosphatidate cytidyltransferase, EC 2.7.7.41
   H(+) + diphosphate(3-) + a CDP-diacylglycerol <=> H(+) + a 1,2-diacylglycerol-3-phosphate + CTP(3-)  (intracellular)
   Genes: BH06260
   KEGG R01799

4. acyl-CoA:1-acyl-sn-glycerol-3-phosphate 2-O-acyltransferase, EC 2.3.1.51
   a 1,2-diacylglycerol-3-phosphate + CoA <=> 1-acyl-sn-glycerol 3-phosphate + acyl-CoA  (intracellular)
   Genes: BH16290
   KEGG R02241

5. acyl-CoA:sn-glycerol-3-phosphate 1-O-acyltransferase, EC 2.3.1.15
   CoA + 1-acyl-sn-glycerol 3-phosphate <=> acyl-CoA + sn-glycerol 3-phosphate(2-)  (intracellular)
   Genes: BH07620 or BH08180
   KEGG R00851

6. sn-Glycero-3-phosphoethanolamine glycerophosphohydrolase, EC 3.1.4.2, 3.1.4.46
   H2O + sn-glycero-3-phosphoethanolamine zwitterion <=> H(+) + ethanolamine + sn-glycerol 3-phosphate(2-)  (intracellular)
   Genes: BH01830
   KEGG R01470

7. L-1-phosphatidylethanolamine:L-serine phosphatidyltransferase, EC 2.7.8.29
   ethanolamine + 3-sn-phosphatidyl-L-serine <=> sn-glycero-3-phosphoethanolamine zwitterion + L-serine  (intracellular)
   Genes: BH05210
   KEGG R07376

8. 1-Acyl-sn-glycero-3-phosphoethanolamine aldehydohydrolase, EC 3.1.1.5
   H2O + 1-acyl-sn-glycero-3-phosphoethanolamine <=> H(+) + sn-glycero-3-phosphoethanolamine zwitterion + fatty acid anion  (intracellular)
   Genes: BH07290
   KEGG R03416

9. L-2-Lysophosphatidylethanolamine aldehydohydrolase, EC 3.1.1.5
   H2O + 2-acyl-sn-glycero-3-phosphoethanolamine <=> sn-glycero-3-phosphoethanolamine zwitterion + fatty acid anion  (intracellular)
   Genes: BH07290
   KEGG R03417

10. R02744, EC 3.1.1.5
   H2O + 2-acylglycerophosphocholine <=> H(+) + L-alpha-glycerophosphocholine + fatty acid anion  (intracellular)
   Genes: BH07290
   KEGG R02744, R02747

11. 1-Acyl-sn-glycero-3-phosphocholine acylhydrolase, EC 3.1.1.4, 3.1.1.5
   H2O + 1-acylglycerophosphocholine <=> L-alpha-glycerophosphocholine + fatty acid anion  (intracellular)
   Genes: BH07290
   KEGG R02746, R07291

12. sn-Glycero-3-phosphocholine glycerophosphohydrolase, EC 3.1.4.2, 3.1.4.46
   H2O + L-alpha-glycerophosphocholine <=> H(+) + sn-glycerol 3-phosphate(2-) + choline  (intracellular)
   Genes: BH01830
   KEGG R01030

13. sn-Glycerol-3-phosphate:NAD+ 2-oxidoreductase, EC 1.1.1.261, 1.1.1.8, 1.1.1.94
   H(+) + NADH(2-) + glycerone phosphate <=> sn-glycerol 3-phosphate(2-) + NAD(+)  (intracellular)
   Genes: BH01260
   KEGG R00842

14. sn-Glycerol-3-phosphate:NADP+ 2-oxidoreductase, EC 1.1.1.261, 1.1.1.94
   H(+) + NADPH + glycerone phosphate <=> NADP(+) + sn-glycerol 3-phosphate(2-)  (intracellular)
   Genes: BH01260
   KEGG R00844

15. sn-Glycerol-3-phosphate:(acceptor) 2-oxidoreductase, EC 1.1.5.3, 1.1.99.5
   H(+) + sn-glycerol 3-phosphate(2-) + FAD <=> H(+) + FADH2 + glycerone phosphate  (intracellular)
   Genes: BH08080
   KEGG R00848

16. CDP-diacylglycerol:sn-glycerol-3-phosphate 3-phosphatidyltransferase, EC 2.7.8.5
   H(+) + CMP + 3-(3-sn-phosphatidyl)-sn-glycerol 1-phosphate <=> a CDP-diacylglycerol + sn-glycerol 3-phosphate(2-)  (intracellular)
   Genes: BH05540
   KEGG R01801

17. Phsophatidyl-L-serine carboxy-lyase, EC 4.1.1.65
   H(+) + 3-sn-phosphatidyl-L-serine <=> CO(2) + sn-glycero-3-phosphoethanolamine zwitterion  (intracellular)
   Genes: BH05210
   KEGG R02055

Subsystem: Glycerophospholipid metabolism